# De Novo Triacylglycerol Biosynthesis TG(14:0/22:5(4Z,7Z,10Z,13Z,16Z)/22:5(4Z,7Z,10Z,13Z,16Z)) (SMP0016754, PW017629)

Organism: Homo sapiens
Category: Metabolite Pathway / Metabolic

## Summary
A triglyceride (TG, triacylglycerol, TAG, or triacylglyceride) is an ester derived from glycerol and three fatty acids. Triglycerides are the main constituents of body fat in humans and other animals, as well as vegetable fat. They are also present in the blood to enable the bidirectional transference of adipose fat and blood glucose from the liver, and are a major component of human skin oils. (Wikipedia) De novo biosynthesis of triglycerides is also known as the phosphatidic acid pathway, and it is mainly associated with the liver and adipose tissue. All membrane-localized enzymes are coloured dark green in the image. First, dihydroxyacetone phosphate (or glycerone phosphate) from glycolysis is used by the cytosolic enzyme glycerol-3-phosphate dehydrogenase [NAD(+)] to synthesize sn-glycerol 3-phosphate. Second, the mitochondrial outer membrane enzyme glycerol-3-phosphate acyltransferase esterifies an acyl-group to the sn-1 position of sn-glycerol 3-phosphate to form 1-acyl-sn-glycerol 3-phosphate (lysophosphatidic acid or LPA). The next three steps are localized to the endoplasmic reticulum membrane. The enzyme 1-acyl-sn-glycerol-3-phosphate acyltransferase converts LPA into phosphatidic acid (1,2-diacyl-sn-glycerol 3-phosphate) by esterifying an acyl-group to the sn-2 position of the glycerol backbone. Next, magnesium-dependent phosphatidate phosphatase catalyzes the conversion of phosphatidic acid into diacylglycerol. Last, the enzyme diacylglycerol O-acyltransferase synthesizes triacylglycerol from diacylglycerol and a fatty acyl-CoA.

## Steps
1. NADH + Dihydroxyacetone phosphate + Hydrogen Ion => NAD + Glycerol 3-phosphate; catalysed by Glycerol-3-phosphate dehydrogenase [NAD(+)], cytoplasmic (GPD1)
2. Tetradecanoyl-CoA + Glycerol 3-phosphate => Coenzyme A + LPA(14:0/0:0); catalysed by Glycerol-3-phosphate acyltransferase 1, mitochondrial (GPAM)
3. Osbondoyl-CoA + LPA(14:0/0:0) => Coenzyme A + PA(14:0/22:5(4Z,7Z,10Z,13Z,16Z)); catalysed by 1-acyl-sn-glycerol-3-phosphate acyltransferase alpha (AGPAT1)
4. Water + PA(14:0/22:5(4Z,7Z,10Z,13Z,16Z)) => DG(14:0/22:5(4Z,7Z,10Z,13Z,16Z)/0:0) + Phosphate; catalysed by Phosphatidate phosphatase LPIN1 (LPIN1)
5. Osbondoyl-CoA + DG(14:0/22:5(4Z,7Z,10Z,13Z,16Z)/0:0) => Coenzyme A + TG(14:0/22:5(4Z,7Z,10Z,13Z,16Z)/22:5(4Z,7Z,10Z,13Z,16Z)); catalysed by Diacylglycerol O-acyltransferase 1 (DGAT1)

## Linked pathways
Glycolysis via Dihydroxyacetone phosphate

## Proteins
Glycerol-3-phosphate acyltransferase 1, mitochondrial (GPAM, Q9HCL2); Glycerol-3-phosphate dehydrogenase [NAD(+)], cytoplasmic (GPD1, P21695); 1-acyl-sn-glycerol-3-phosphate acyltransferase alpha (AGPAT1, Q99943); Diacylglycerol O-acyltransferase 1 (DGAT1, O75907); Phosphatidate phosphatase LPIN1 (LPIN1, Q14693)

## Metabolites
Coenzyme A; DG(14:0/22:5(4Z,7Z,10Z,13Z,16Z)/0:0); Dihydroxyacetone phosphate; Glycerol 3-phosphate; Hydrogen Ion; LPA(14:0/0:0); NAD; NADH; Osbondoyl-CoA; PA(14:0/22:5(4Z,7Z,10Z,13Z,16Z)); Phosphate; TG(14:0/22:5(4Z,7Z,10Z,13Z,16Z)/22:5(4Z,7Z,10Z,13Z,16Z)); Tetradecanoyl-CoA; Water

## References
PMID 18238778, PMID 21873652, PMID 16214399, PMID 8944226, PMID 24549054, PMID 7772607, PMID 14702039, PMID 17974005